Glycerophospholipid metabolism in an organism or community that the file does not name
Subsystem of Ponti (uditakankananonononono/mega27-02-virtual-cell), a genome-scale metabolic model of an organism or community that the file does not name. It holds 104 reactions and 21 genes.
The model file names no subsystems; reactions are grouped by the subsystem or pathway that their identifiers have in BiGG, VMH, KEGG or MetaCyc, so a group may be only a fragment of its pathway.

- 2-Acyl-sn-glycero-3-phosphoethanolamine (n-C14:0) + ATP + Tetradecanoate (n-C14:0) -> AMP + Phosphatidylethanolamine (ditetradecanoyl, n-C14:0) + Diphosphate in the cytosol. 2-acyl-glycerophospho-ethanolamine acyltransferase (n-C14:0), no gene assigned. MetaNetX MNXR94758.
- 2-Acyl-sn-glycero-3-phosphoethanolamine (n-C16:0) + ATP + Hexadecanoate (n-C16:0) -> AMP + Phosphatidylethanolamine (dihexadecanoyl, n-C16:0) + Diphosphate in the cytosol. 2-acyl-glycerophospho-ethanolamine acyltransferase (n-C16:0) (EC 2.3.1.40), no gene assigned. MetaNetX MNXR94760.
- 2-Acyl-sn-glycero-3-phosphoethanolamine (n-C18:0) + ATP + Octadecanoate (n-C18:0) -> AMP + Phosphatidylethanolamine (dioctadecanoyl, n-C18:0) + Diphosphate in the cytosol. 2-acyl-glycerophospho-ethanolamine acyltransferase (n-C18:0) (EC 2.3.1.40), no gene assigned. MetaNetX MNXR94762.
- 2-Acyl-sn-glycero-3-phosphoethanolamine (n-C18:1) + ATP + Octadecenoate (n-C18:1) -> AMP + Phosphatidylethanolamine (dioctadec-11-enoyl, n-C18:1) + Diphosphate in the cytosol. 2-acyl-glycerophospho-ethanolamine acyltransferase (n-C18:1), no gene assigned. MetaNetX MNXR94763.
- 2-Acyl-sn-glycero-3-phosphoglycerol (n-C18:1) + ATP + Octadecenoate (n-C18:1) -> AMP + Phosphatidylglycerol (dioctadec-11-enoyl, n-C18:1) + Diphosphate in the cytosol. 2-acyl-glycerophospho-glycerol acyltransferase (n-C18:1), no gene assigned. MetaNetX MNXR94777.
- Dodecanoyl-ACP (n-C12:0ACP) + H+ + Phosphate -> Acyl carrier protein + Dodecanoly-phosphate (n-C12:0) in the cytosol. Acyl-(acyl carrier protein):phosphate acyltransferase (C12:0), encoded by CA264_00735 or CA264_03825. MetaNetX MNXR95395.
- Dodecanoly-phosphate (n-C12:0) + H2O -> Dodecanoate (n-C12:0) + 2 H+ + Phosphate in the cytosol. Acylphosphatase (C12:0), encoded by CA264_18220. MetaNetX MNXR95876.
- H+ + Phosphate + Cis-tetradec-7-enoyl-[acyl-carrier protein] (n-C14:1) -> Acyl carrier protein + Tetradecanoyl-phosphate (n-C14:1) in the cytosol. Acyl-(acyl carrier protein):phosphate acyltransferase (C14:1), encoded by CA264_00735 or CA264_03825. MetaNetX MNXR95397.
- H2O + Tetradecanoyl-phosphate (n-C14:1) -> 2 H+ + Phosphate + Tetradecenoate (n-C14:1) in the cytosol. Acylphosphatase (C14:1), encoded by CA264_18220. MetaNetX MNXR95878.
- H+ + Cis-hexadec-9-enoyl-[acyl-carrier protein] (n-C16:1) + Phosphate -> Acyl carrier protein + Hexadecanoyl-phosphate (n-C16:1) in the cytosol. Acyl-(acyl carrier protein):phosphate acyltransferase (C16:1), encoded by CA264_00735 or CA264_03825. MetaNetX MNXR95399.
- H2O + Hexadecanoyl-phosphate (n-C16:1) -> 2 H+ + Hexadecenoate (n-C16:1) + Phosphate in the cytosol. Acylphosphatase (C16:1), encoded by CA264_18220. MetaNetX MNXR95880.
- 1,2-Diacyl-sn-glycerol (didodecanoyl, n-C12:0) + ATP -> ADP + H+ + 1,2-didodecanoyl-sn-glycerol 3-phosphate in the cytosol. Diacylglycerol kinase (n-C12:0), encoded by CA264_03780 or CA264_17205. MetaNetX MNXR97091.
- CTP + H+ + 1,2-didodecanoyl-sn-glycerol 3-phosphate -> CDP-1,2-didodecanoylglycerol + Diphosphate in the cytosol. CDP-diacylglycerol synthetase (n-C12:0) (EC 2.7.7.41), encoded by CA264_17870 or CA264_18815. MetaNetX MNXR97154.
- CDP-1,2-didodecanoylglycerol + Glycerol 3-phosphate -> CMP + H+ + Phosphatidylglycerophosphate (didodecanoyl, n-C12:0) in the cytosol. Phosphatidylglycerol synthase (n-C12:0) (EC 2.7.8.5), no gene assigned. MetaNetX MNXR102589.
- H2O + Phosphatidylglycerophosphate (didodecanoyl, n-C12:0) -> Phosphatidylglycerol (didodecanoyl, n-C12:0) + Phosphate in the cytosol. Phosphatidylglycerol phosphate phosphatase (n-C14:0) (EC 3.1.3.27), encoded by CA264_07020. MetaNetX MNXR102560.
- CDP-1,2-didodecanoylglycerol + L-Serine -> CMP + H+ + Phosphatidylserine (didodecanoyl, n-C12:0) in the cytosol. Phosphatidylserine syntase (n-C12:0) (EC 2.7.8.8), encoded by CA264_14620. MetaNetX MNXR103266.
- H+ + Phosphatidylserine (didodecanoyl, n-C12:0) -> CO2 + Phosphatidylethanolamine (didodecanoyl, n-C12:0) in the cytosol. Phosphatidylserine decarboxylase (n-C12:0) (EC 4.1.1.65), encoded by CA264_17880. MetaNetX MNXR103229.
- 1,2-Diacyl-sn-glycerol (ditetradecanoyl, n-C14:0) + ATP -> ADP + H+ + 1,2-ditetradecanoyl-sn-glycerol 3-phosphate in the cytosol. Diacylglycerol kinase (n-C14:0), encoded by CA264_03780 or CA264_17205. MetaNetX MNXR97092.
- CTP + H+ + 1,2-ditetradecanoyl-sn-glycerol 3-phosphate -> CDP-1,2-ditetradecanoylglycerol + Diphosphate in the cytosol. CDP-diacylglycerol synthetase (n-C14:0) (EC 2.7.7.41), encoded by CA264_17870 or CA264_18815. MetaNetX MNXR97155.
- CDP-1,2-ditetradecanoylglycerol + Glycerol 3-phosphate -> CMP + H+ + Phosphatidylglycerophosphate (ditetradecanoyl, n-C14:0) in the cytosol. Phosphatidylglycerol synthase (n-C14:0), no gene assigned. MetaNetX MNXR102590.
- H2O + Phosphatidylglycerophosphate (ditetradecanoyl, n-C14:0) -> Phosphatidylglycerol (ditetradecanoyl, n-C14:0) + Phosphate in the cytosol. Phosphatidylglycerol phosphate phosphatase (n-C14:0), encoded by CA264_07020. MetaNetX MNXR102561.
- 1,2-Diacyl-sn-glycerol (ditetradec-7-enoyl, n-C14:1) + ATP -> ADP + H+ + 1,2-ditetradec-7-enoyl-sn-glycerol 3-phosphate in the cytosol. Diacylglycerol kinase (n-C14:1), encoded by CA264_03780 or CA264_17205. MetaNetX MNXR97093.
- CTP + H+ + 1,2-ditetradec-7-enoyl-sn-glycerol 3-phosphate -> CDP-1,2-ditetradec-7-enoylglycerol + Diphosphate in the cytosol. CDP-diacylglycerol synthetase (n-C14:1) (EC 2.7.7.41), encoded by CA264_17870. MetaNetX MNXR97156.
- CDP-1,2-ditetradec-7-enoylglycerol + Glycerol 3-phosphate -> CMP + H+ + Phosphatidylglycerophosphate (ditetradec-7-enoyl, n-C14:1) in the cytosol. Phosphatidylglycerol synthase (n-C14:1), no gene assigned. MetaNetX MNXR102591.
- H2O + Phosphatidylglycerophosphate (ditetradec-7-enoyl, n-C14:1) -> Phosphatidylglycerol (ditetradec-7-enoyl, n-C14:1) + Phosphate in the cytosol. Phosphatidylglycerol phosphate phosphatase (n-C14:1), encoded by CA264_07020. MetaNetX MNXR102562.
- CDP-1,2-ditetradec-7-enoylglycerol + L-Serine -> CMP + H+ + Phosphatidylserine (ditetradec-7-enoyl, n-C14:1) in the cytosol. Phosphatidylserine syntase (n-C14:1), encoded by CA264_14620. MetaNetX MNXR103268.
- H+ + Phosphatidylserine (ditetradec-7-enoyl, n-C14:1) -> CO2 + Phosphatidylethanolamine (ditetradec-7-enoyl, n-C14:1) in the cytosol. Phosphatidylserine decarboxylase (n-C14:1), encoded by CA264_17880. MetaNetX MNXR103231.
- 2-hexadec-9-enoyl-sn-glycerol 3-phosphate + H2O -> Glycerol 3-phosphate + 2 H+ + Hexadecenoate (n-C16:1) in the cytosol. Lysophospholipase L2 (2-acylglycerophosphotidate, n-C16:1), encoded by CA264_02730. MetaNetX MNXR101166.
- Dodecanoyl-ACP (n-C12:0ACP) + Glycerol 3-phosphate -> 1-dodecanoyl-sn-glycerol 3-phosphate + Acyl carrier protein in the cytosol. Glycerol-3-phosphate acyltransferase (C12:0) (EC 2.3.1.15), encoded by CA264_00735 or CA264_03825. MetaNetX MNXR99854.
- 1-dodecanoyl-sn-glycerol 3-phosphate + Dodecanoyl-ACP (n-C12:0ACP) -> Acyl carrier protein + 1,2-didodecanoyl-sn-glycerol 3-phosphate in the cytosol. 1-tetradecanoyl-sn-glycerol 3-phosphate O-acyltransferase (n-C12:0) (EC 2.3.1.51), encoded by CA264_00150. MetaNetX MNXR95558.
- Glycerol 3-phosphate + Cis-tetradec-7-enoyl-[acyl-carrier protein] (n-C14:1) -> 1-tetradec-7-enoyl-sn-glycerol 3-phosphate + Acyl carrier protein in the cytosol. Glycerol-3-phosphate acyltransferase (C14:1) (EC 2.3.1.15), encoded by CA264_00735. MetaNetX MNXR99856.
- 1-tetradec-7-enoyl-sn-glycerol 3-phosphate + Cis-tetradec-7-enoyl-[acyl-carrier protein] (n-C14:1) -> Acyl carrier protein + 1,2-ditetradec-7-enoyl-sn-glycerol 3-phosphate in the cytosol. 1-tetradec-7-enoyl-sn-glycerol 3-phosphate O-acyltransferase (n-C14:1) (EC 2.3.1.51), encoded by CA264_00150. MetaNetX MNXR95560.
- Glycerol 3-phosphate + Cis-hexadec-9-enoyl-[acyl-carrier protein] (n-C16:1) -> 1-hexadec-9-enoyl-sn-glycerol 3-phosphate + Acyl carrier protein in the cytosol. Glycerol-3-phosphate acyltransferase (C16:1) (EC 2.3.1.15), encoded by CA264_00735 or CA264_03825 or CA264_16560. MetaNetX MNXR99859.
- 1-hexadec-9-enoyl-sn-glycerol 3-phosphate + Cis-hexadec-9-enoyl-[acyl-carrier protein] (n-C16:1) -> Acyl carrier protein + 1,2-dihexadec-9-enoyl-sn-glycerol 3-phosphate in the cytosol. 1-hexadec-7-enoyl-sn-glycerol 3-phosphate O-acyltransferase (n-C16:1) (EC 2.3.1.51), encoded by CA264_00150. MetaNetX MNXR95564.
- CTP + H+ + 1,2-dihexadec-9-enoyl-sn-glycerol 3-phosphate -> CDP-1,2-dihexadec-9-enoylglycerol + Diphosphate in the cytosol. CDP-diacylglycerol synthetase (n-C16:1) (EC 2.7.7.41), encoded by CA264_17870 or CA264_18815. MetaNetX MNXR97159.
- CDP-1,2-dihexadec-9-enoylglycerol + Glycerol 3-phosphate -> CMP + H+ + Phosphatidylglycerophosphate (dihexadec-9-enoyl, n-C16:1) in the cytosol. Phosphatidylglycerol synthase (n-C16:1) (EC 2.7.8.5), no gene assigned. MetaNetX MNXR102594.
- H2O + Phosphatidylglycerophosphate (dihexadec-9-enoyl, n-C16:1) -> Phosphatidylglycerol (dihexadec-9-enoyl, n-C16:1) + Phosphate in the cytosol. Phosphatidylglycerol phosphate phosphatase (n-C16:1) (EC 3.1.3.27), encoded by CA264_07020. MetaNetX MNXR102565.
- CDP-1,2-dihexadec-9-enoylglycerol + L-Serine -> CMP + H+ + Phosphatidylserine (dihexadec-9-enoyl, n-C16:1) in the cytosol. Phosphatidylserine syntase (n-C16:1) (EC 2.7.8.8), encoded by CA264_14620. MetaNetX MNXR103270.
- H+ + Phosphatidylserine (dihexadec-9-enoyl, n-C16:1) -> CO2 + Phosphatidylethanolamine (dihexadec-9enoyl, n-C16:1) in the cytosol. Phosphatidylserine decarboxylase (n-C16:1) (EC 4.1.1.65), encoded by CA264_17880. MetaNetX MNXR103233.
- H2O + 1,2-dihexadec-9-enoyl-sn-glycerol 3-phosphate -> 1,2-Diacyl-sn-glycerol (dihexadec-9-enoyl, n-C16:1) + Phosphate in the cytosol. Phosphatidate phosphatase (n-C16:1), encoded by CA264_12665. MetaNetX MNXR102353.
- 1,2-Diacyl-sn-glycerol (dihexadec-9-enoyl, n-C16:1) + ATP -> ADP + H+ + 1,2-dihexadec-9-enoyl-sn-glycerol 3-phosphate in the cytosol. Diacylglycerol kinase (n-C16:1), encoded by CA264_03780 or CA264_17205. MetaNetX MNXR97097.
- Dihydroxyacetone phosphate + H+ + Nicotinamide adenine dinucleotide - reduced <-> Glycerol 3-phosphate + Nicotinamide adenine dinucleotide in the cytosol. Glycerol 3 phosphate dehydrogenase  NAD (EC 1.1.1.8, 1.1.1.94), encoded by CA264_05630. Rhea 11092, 11093; KEGG R00842; MetaNetX MNXR99876.
- Glycerol 3-phosphate + Menaquinone 7 -> Dihydroxyacetone phosphate + Menaquinol 7 in the cytosol. Glycerol 3 phosphate dehydrogenase  menaquinone 7, encoded by CA264_11355. MetaNetX MNXR99879.
- CDP-1,2-dihexadecanoylglycerol + Glycerol 3-phosphate -> CMP + H+ + Phosphatidylglycerophosphate (dihexadecanoyl, n-C16:0) in the cytosol. Phosphatidylglycerol synthase (n-C16:0) (EC 2.7.8.5), no gene assigned. MetaNetX MNXR102592.
- H2O + Phosphatidylglycerophosphate (dihexadecanoyl, n-C16:0) -> Phosphatidylglycerol (dihexadecanoyl, n-C16:0) + Phosphate in the cytosol. Phosphatidylglycerol phosphate phosphatase (n-C16:0) (EC 3.1.3.27), encoded by CA264_05720 or CA264_07020. MetaNetX MNXR102563.
- CDP-1,2-dioctadecanoylglycerol + Glycerol 3-phosphate -> CMP + H+ + Phosphatidylglycerophosphate (dioctadecanoyl, n-C18:0) in the cytosol. Phosphatidylglycerol synthase (n-C18:0) (EC 2.7.8.5), no gene assigned. MetaNetX MNXR102595.
- H2O + Phosphatidylglycerophosphate (dioctadecanoyl, n-C18:0) -> Phosphatidylglycerol (dioctadecanoyl, n-C18:0) + Phosphate in the cytosol. Phosphatidylglycerol phosphate phosphatase (n-C18:0) (EC 3.1.3.27), encoded by CA264_07020. MetaNetX MNXR102566.
- CDP-1,2-dioctadec-11-enoylglycerol + Glycerol 3-phosphate -> CMP + H+ + Phosphatidylglycerophosphate (dioctadec-11-enoyl, n-C18:1) in the cytosol. Phosphatidylglycerol synthase (n-C18:1) (EC 2.7.8.5), no gene assigned. MetaNetX MNXR102596.
- H2O + Phosphatidylglycerophosphate (dioctadec-11-enoyl, n-C18:1) -> Phosphatidylglycerol (dioctadec-11-enoyl, n-C18:1) + Phosphate in the cytosol. Phosphatidylglycerol phosphate phosphatase (n-C18:1) (EC 3.1.3.27), encoded by CA264_07020. MetaNetX MNXR102567.
- 2-Acyl-sn-glycero-3-phosphoethanolamine (n-C12:0) + H2O -> Dodecanoate (n-C12:0) + Sn-Glycero-3-phosphoethanolamine + H+ in the cytosol. Lysophospholipase L2 (2-acylglycerophosphoethanolamine, n-C12:0), encoded by CA264_02730. MetaNetX MNXR101183.
- Sn-Glycero-3-phosphoethanolamine + H2O -> Ethanolamine + Glycerol 3-phosphate + H+ in the cytosol. Glycerophosphodiester phosphodiesterase (Glycerophosphoethanolamine) (EC 3.1.4.2, 3.1.4.46), encoded by CA264_11315 or CA264_14280. Rhea 29319, 29320; KEGG R01470; MetaNetX MNXR100411.
- 2-Acyl-sn-glycero-3-phosphoethanolamine (n-C14:1) + H2O -> Sn-Glycero-3-phosphoethanolamine + H+ + Tetradecenoate (n-C14:1) in the cytosol. Lysophospholipase L2 (2-acylglycerophosphoethanolamine, n-C14:1), encoded by CA264_02730. MetaNetX MNXR101185.
- 2-Acyl-sn-glycero-3-phosphoethanolamine (n-C16:1) + H2O -> Sn-Glycero-3-phosphoethanolamine + H+ + Hexadecenoate (n-C16:1) in the cytosol. Lysophospholipase L2 (2-acylglycerophosphoethanolamine, n-C16:1), encoded by CA264_02730. MetaNetX MNXR101187.
- 2-Acyl-sn-glycero-3-phosphoglycerol (n-C12:0) + H2O -> Dodecanoate (n-C12:0) + Glycerophosphoglycerol + H+ in the cytosol. Lysophospholipase L2 (2-acylglycerophosphoglycerol, n-C12:0), encoded by CA264_02730. MetaNetX MNXR101190.
- Glycerophosphoglycerol + H2O -> Glycerol 3-phosphate + Glycerol + H+ in the cytosol. Glycerophosphodiester phosphodiesterase (Glycerophosphoglycerol) (EC 3.1.4.46), encoded by CA264_11315. MetaNetX MNXR100413.
- 2-Acyl-sn-glycero-3-phosphoglycerol (n-C14:1) + H2O -> Glycerophosphoglycerol + H+ + Tetradecenoate (n-C14:1) in the cytosol. Lysophospholipase L2 (2-acylglycerophosphoglycerol, n-C14:1), encoded by CA264_02730. MetaNetX MNXR101192.
- 2-Acyl-sn-glycero-3-phosphoglycerol (n-C16:1) + H2O -> Glycerophosphoglycerol + H+ + Hexadecenoate (n-C16:1) in the cytosol. Lysophospholipase L2 (2-acylglycerophosphoglycerol, n-C16:1), encoded by CA264_02730. MetaNetX MNXR101194.
- H2O + 1,2-didodecanoyl-sn-glycerol 3-phosphate -> 1,2-Diacyl-sn-glycerol (didodecanoyl, n-C12:0) + Phosphate in the periplasm. Phosphatidate phosphatase (periplasmic, n-C12:0), no gene assigned. MetaNetX MNXR102347.
- H2O + 1,2-ditetradec-7-enoyl-sn-glycerol 3-phosphate -> 1,2-Diacyl-sn-glycerol (ditetradec-7-enoyl, n-C14:1) + Phosphate in the periplasm. Phosphatidate phosphatase (periplasmic, n-C14:1), no gene assigned. MetaNetX MNXR102349.
- H2O + Phosphatidylglycerophosphate (didodecanoyl, n-C12:0) -> Phosphatidylglycerol (didodecanoyl, n-C12:0) + Phosphate in the periplasm. Phosphatidylglycerol phosphate phosphatase (periplasm, n-C14:0) (EC 3.1.3.27), encoded by CA264_07020. MetaNetX MNXR102560.
- H2O + Phosphatidylglycerol (didodecanoyl, n-C12:0) -> 2-Acyl-sn-glycero-3-phosphoglycerol (n-C12:0) + Dodecanoate (n-C12:0) + H+ in the periplasm. Phospholipase A1 (phosphatidylglycerol, n-C12:0) (periplasm), encoded by CA264_15795. MetaNetX MNXR102981.
- H2O + Phosphatidylglycerophosphate (ditetradecanoyl, n-C14:0) -> Phosphatidylglycerol (ditetradecanoyl, n-C14:0) + Phosphate in the periplasm. Phosphatidylglycerol phosphate phosphatase (periplasm, n-C14:0), encoded by CA264_07020. MetaNetX MNXR102561.
- 2 Phosphatidylglycerol (ditetradecanoyl, n-C14:0) <-> Cardiolipin (tetratetradecanoyl, n-C14:0) + Glycerol in the periplasm. Cardiolipin synthase (periplasmic, n-C14:0), no gene assigned. MetaNetX MNXR96782.
- Cardiolipin (tetratetradecanoyl, n-C14:0) + H2O -> H+ + 1,2-ditetradecanoyl-sn-glycerol 3-phosphate + Phosphatidylglycerol (ditetradecanoyl, n-C14:0) in the periplasm. Cardiolipin hydrolase (periplasm, n-C14:0), no gene assigned. MetaNetX MNXR96775.
- H2O + 1,2-ditetradecanoyl-sn-glycerol 3-phosphate -> 1,2-Diacyl-sn-glycerol (ditetradecanoyl, n-C14:0) + Phosphate in the periplasm. Phosphatidate phosphatase (periplasmic, n-C14:0), no gene assigned. MetaNetX MNXR102348.
- 2 Phosphatidylglycerol (dihexadecanoyl, n-C16:0) <-> Cardiolipin (tetrahexadecanoyl, n-C16:0) + Glycerol in the periplasm. Cardiolipin synthase (periplasmic, n-C16:0), no gene assigned. MetaNetX MNXR96784.
- Cardiolipin (tetrahexadecanoyl, n-C16:0) + H2O -> H+ + 1,2-dihexadecanoyl-sn-glycerol 3-phosphate + Phosphatidylglycerol (dihexadecanoyl, n-C16:0) in the periplasm. Cardiolipin hydrolase (periplasm, n-C16:0), no gene assigned. MetaNetX MNXR96777.
- H2O + 1,2-dihexadecanoyl-sn-glycerol 3-phosphate -> 1,2-Diacyl-sn-glycerol (dihexadecanoyl, n-C16:0) + Phosphate in the periplasm. Phosphatidate phosphatase (periplasmic, n-C16:0) (EC 3.1.3.4), no gene assigned. MetaNetX MNXR102350.
- 2 Phosphatidylglycerol (dioctadecanoyl, n-C18:0) <-> Cardiolipin (tetraoctadecanoyl, n-C18:0) + Glycerol in the periplasm. Cardiolipin synthase (periplasmic, n-C18:0), no gene assigned. MetaNetX MNXR96787.
- Cardiolipin (tetraoctadecanoyl, n-C18:0) + H2O -> H+ + 1,2-dioctadecanoyl-sn-glycerol 3-phosphate + Phosphatidylglycerol (dioctadecanoyl, n-C18:0) in the periplasm. Cardiolipin hydrolase (periplasm, n-C18:0), no gene assigned. MetaNetX MNXR96779.
- H2O + 1,2-dioctadecanoyl-sn-glycerol 3-phosphate -> 1,2-Diacyl-sn-glycerol (dioctadecanoyl, n-C18:0) + Phosphate in the periplasm. Phosphatidate phosphatase (periplasmic, n-C18:0), no gene assigned. MetaNetX MNXR102354.
- 2 Phosphatidylglycerol (dioctadec-11-enoyl, n-C18:1) <-> Cardiolipin (tetraoctadec-11-enoyl, n-C18:1) + Glycerol in the periplasm. Cardiolipin synthase (periplasmic, n-C18:1), no gene assigned. MetaNetX MNXR96788.
- Cardiolipin (tetraoctadec-11-enoyl, n-C18:1) + H2O -> H+ + 1,2-dioctadec-11-enoyl-sn-glycerol 3-phosphate + Phosphatidylglycerol (dioctadec-11-enoyl, n-C18:1) in the periplasm. Cardiolipin hydrolase (periplasm, n-C18:1), no gene assigned. MetaNetX MNXR96780.
- H2O + 1,2-dioctadec-11-enoyl-sn-glycerol 3-phosphate -> 1,2-Diacyl-sn-glycerol (dioctadec-11-enoyl, n-C18:1) + Phosphate in the periplasm. Phosphatidate phosphatase (periplasmic, n-C18:1), no gene assigned. MetaNetX MNXR102356.
- H2O + Phosphatidylglycerol (dioctadec-11-enoyl, n-C18:1) -> 2-Acyl-sn-glycero-3-phosphoglycerol (n-C18:1) + H+ + Octadecenoate (n-C18:1) in the periplasm. Phospholipase A1 (phosphatidylglycerol, n-C18:1) (periplasm), encoded by CA264_15795. MetaNetX MNXR102987.
- H2O + Phosphatidylglycerophosphate (ditetradec-7-enoyl, n-C14:1) -> Phosphatidylglycerol (ditetradec-7-enoyl, n-C14:1) + Phosphate in the periplasm. Phosphatidylglycerol phosphate phosphatase (periplasm, n-C14:1), encoded by CA264_07020. MetaNetX MNXR102562.
- H2O + Phosphatidylglycerol (ditetradec-7-enoyl, n-C14:1) -> 2-Acyl-sn-glycero-3-phosphoglycerol (n-C14:1) + H+ + Tetradecenoate (n-C14:1) in the periplasm. Phospholipase A1 (phosphatidylglycerol, n-C14:1) (periplasm), encoded by CA264_15795. MetaNetX MNXR102983.
- H2O + Phosphatidylglycerophosphate (dihexadecanoyl, n-C16:0) -> Phosphatidylglycerol (dihexadecanoyl, n-C16:0) + Phosphate in the periplasm. Phosphatidylglycerol phosphate phosphatase (periplasm, n-C16:0) (EC 3.1.3.27), encoded by CA264_07020. MetaNetX MNXR102563.
- H2O + Phosphatidylglycerophosphate (dihexadec-9-enoyl, n-C16:1) -> Phosphatidylglycerol (dihexadec-9-enoyl, n-C16:1) + Phosphate in the periplasm. Phosphatidylglycerol phosphate phosphatase (periplasm, n-C16:1) (EC 3.1.3.27), encoded by CA264_07020. MetaNetX MNXR102565.
- H2O + Phosphatidylglycerol (dihexadec-9-enoyl, n-C16:1) -> 2-Acyl-sn-glycero-3-phosphoglycerol (n-C16:1) + H+ + Hexadecenoate (n-C16:1) in the periplasm. Phospholipase A1 (phosphatidylglycerol, n-C16:1) (periplasm), encoded by CA264_15795. MetaNetX MNXR102985.
- H2O + Phosphatidylglycerol (dihexadec-9-enoyl, n-C16:1) -> 1-Acyl-sn-glycero-3-phosphoglycerol (n-C16:1) + H+ + Hexadecenoate (n-C16:1) in the periplasm. Phospholipase A2 (phosphatidylglycerol, n-C16:1) (periplasm), encoded by CA264_15795. MetaNetX MNXR103007.
- 1-Acyl-sn-glycero-3-phosphoglycerol (n-C16:1) + H2O -> Glycerophosphoglycerol + H+ + Hexadecenoate (n-C16:1) in the periplasm. Lysophospholipase L1 (2-acylglycerophosphoglycerol, n-C16:1) (periplasm), encoded by CA264_05680. MetaNetX MNXR101159.
- Glycerophosphoglycerol + H2O -> Glycerol 3-phosphate + Glycerol + H+ in the periplasm. Glycerophosphodiester phosphodiesterase (Glycerophosphoglycerol) (EC 3.1.4.46), no gene assigned. MetaNetX MNXR100413.
- H2O + Phosphatidylglycerophosphate (dioctadecanoyl, n-C18:0) -> Phosphatidylglycerol (dioctadecanoyl, n-C18:0) + Phosphate in the periplasm. Phosphatidylglycerol phosphate phosphatase (periplasm, n-C18:0) (EC 3.1.3.27), encoded by CA264_07020. MetaNetX MNXR102566.
- H2O + Phosphatidylglycerophosphate (dioctadec-11-enoyl, n-C18:1) -> Phosphatidylglycerol (dioctadec-11-enoyl, n-C18:1) + Phosphate in the periplasm. Phosphatidylglycerol phosphate phosphatase (periplasm, n-C18:1) (EC 3.1.3.27), encoded by CA264_07020. MetaNetX MNXR102567.
- H2O + 1,2-dihexadec-9-enoyl-sn-glycerol 3-phosphate -> 2-hexadec-9-enoyl-sn-glycerol 3-phosphate + Hexadecenoate (n-C16:1) in the periplasm. Phospholipase A1 (phosphatidate, n-C16:1) (periplasm), encoded by CA264_15795. MetaNetX MNXR102971.
- H2O + Phosphatidylethanolamine (didodecanoyl, n-C12:0) -> 2-Acyl-sn-glycero-3-phosphoethanolamine (n-C12:0) + Dodecanoate (n-C12:0) + H+ in the periplasm. Phospholipase A1 (phosphatidylethanolamine, n-C12:0) (periplasm), encoded by CA264_15795. MetaNetX MNXR102974.
- H2O + Phosphatidylethanolamine (ditetradecanoyl, n-C14:0) -> 2-Acyl-sn-glycero-3-phosphoethanolamine (n-C14:0) + H+ + Tetradecanoate (n-C14:0) in the periplasm. Phospholipase A1 (phosphatidylethanolamine, n-C14:0) (periplasm), encoded by CA264_15795. MetaNetX MNXR102975.
- H2O + Phosphatidylethanolamine (ditetradec-7-enoyl, n-C14:1) -> 2-Acyl-sn-glycero-3-phosphoethanolamine (n-C14:1) + H+ + Tetradecenoate (n-C14:1) in the periplasm. Phospholipase A1 (phosphatidylethanolamine, n-C14:1) (periplasm), encoded by CA264_15795. MetaNetX MNXR102976.
- H2O + Phosphatidylethanolamine (dihexadecanoyl, n-C16:0) -> 2-Acyl-sn-glycero-3-phosphoethanolamine (n-C16:0) + H+ + Hexadecanoate (n-C16:0) in the periplasm. Phospholipase A1 (phosphatidylethanolamine, n-C16:0) (periplasm) (EC 3.1.1.32), encoded by CA264_15795. MetaNetX MNXR102977.
- H2O + Phosphatidylethanolamine (dihexadec-9enoyl, n-C16:1) -> 2-Acyl-sn-glycero-3-phosphoethanolamine (n-C16:1) + H+ + Hexadecenoate (n-C16:1) in the periplasm. Phospholipase A1 (phosphatidylethanolamine, n-C16:1) (periplasm), encoded by CA264_15795. MetaNetX MNXR102978.
- H2O + Phosphatidylethanolamine (dioctadecanoyl, n-C18:0) -> 2-Acyl-sn-glycero-3-phosphoethanolamine (n-C18:0) + H+ + Octadecanoate (n-C18:0) in the periplasm. Phospholipase A1 (phosphatidylethanolamine, n-C18:0) (periplasm) (EC 3.1.1.32), encoded by CA264_15795. MetaNetX MNXR102979.
- H2O + Phosphatidylethanolamine (dioctadec-11-enoyl, n-C18:1) -> 2-Acyl-sn-glycero-3-phosphoethanolamine (n-C18:1) + H+ + Octadecenoate (n-C18:1) in the periplasm. Phospholipase A1 (phosphatidylethanolamine, n-C18:1) (periplasm), encoded by CA264_15795. MetaNetX MNXR102980.
- H2O + Phosphatidylethanolamine (dihexadec-9enoyl, n-C16:1) -> 1-Acyl-sn-glycero-3-phosphoethanolamine (n-C16:1) + H+ + Hexadecenoate (n-C16:1) in the periplasm. Phospholipase A2 (phosphatidylethanolamine, n-C16:1) (periplasm), encoded by CA264_15795. MetaNetX MNXR103000.
- 1-Acyl-sn-glycero-3-phosphoethanolamine (n-C16:1) + H2O -> Sn-Glycero-3-phosphoethanolamine + H+ + Hexadecenoate (n-C16:1) in the periplasm. Lysophospholipase L1 (2-acylglycerophosphoethanolamine, n-C16:1) (periplasm), encoded by CA264_05680. MetaNetX MNXR101152.
- 1,2-Diacyl-sn-glycerol (dihexadecanoyl, n-C16:0) + ATP -> ADP + H+ + 1,2-dihexadecanoyl-sn-glycerol 3-phosphate in the cytosol. Diacylglycerol kinase (n-C16:0) (EC 2.7.1.107), encoded by CA264_03780 or CA264_17205. MetaNetX MNXR97094.
- CTP + H+ + 1,2-dihexadecanoyl-sn-glycerol 3-phosphate -> CDP-1,2-dihexadecanoylglycerol + Diphosphate in the cytosol. CDP-diacylglycerol synthetase (n-C16:0) (EC 2.7.7.41), encoded by CA264_17870 or CA264_18815. MetaNetX MNXR97157.
- H2O + 1,2-dihexadecanoyl-sn-glycerol 3-phosphate -> 1,2-Diacyl-sn-glycerol (dihexadecanoyl, n-C16:0) + Phosphate in the cytosol. Phosphatidate phosphatase (n-C16:0) (EC 3.1.3.4), encoded by CA264_12665. MetaNetX MNXR102350.
- 1,2-Diacyl-sn-glycerol (dioctadecanoyl, n-C18:0) + ATP -> ADP + H+ + 1,2-dioctadecanoyl-sn-glycerol 3-phosphate in the cytosol. Diacylglycerol kinase (n-C18:0), encoded by CA264_03780 or CA264_17205. MetaNetX MNXR97098.
- CTP + H+ + 1,2-dioctadecanoyl-sn-glycerol 3-phosphate -> CDP-1,2-dioctadecanoylglycerol + Diphosphate in the cytosol. CDP-diacylglycerol synthetase (n-C18:0) (EC 2.7.7.41), encoded by CA264_17870 or CA264_18815. MetaNetX MNXR97160.
- H2O + 1,2-dioctadecanoyl-sn-glycerol 3-phosphate -> 1,2-Diacyl-sn-glycerol (dioctadecanoyl, n-C18:0) + Phosphate in the cytosol. Phosphatidate phosphatase (n-C18:0), encoded by CA264_12665. MetaNetX MNXR102354.
- 1,2-Diacyl-sn-glycerol (dioctadec-11-enoyl, n-C18:1) + ATP -> ADP + H+ + 1,2-dioctadec-11-enoyl-sn-glycerol 3-phosphate in the cytosol. Diacylglycerol kinase (n-C18:1), encoded by CA264_03780 or CA264_17205. MetaNetX MNXR97100.
- CTP + H+ + 1,2-dioctadec-11-enoyl-sn-glycerol 3-phosphate -> CDP-1,2-dioctadec-11-enoylglycerol + Diphosphate in the cytosol. CDP-diacylglycerol synthetase (n-C18:1) (EC 2.7.7.41), encoded by CA264_17870 or CA264_18815. MetaNetX MNXR97161.
- H2O + 1,2-dioctadec-11-enoyl-sn-glycerol 3-phosphate -> 1,2-Diacyl-sn-glycerol (dioctadec-11-enoyl, n-C18:1) + Phosphate in the cytosol. Phosphatidate phosphatase (n-C18:1), encoded by CA264_12665. MetaNetX MNXR102356.